105219.63 (emmamglass/ProbioticsAndWomensHealth): Steroid degradation
Organism: Ralstonia mannitolilytica
5 reactions and 5 genes.
The model file names no subsystems; reactions are grouped by the subsystem or pathway that their identifiers have in BiGG, VMH, KEGG or MetaCyc, so a group may be only a fragment of its pathway.
Gene identifiers with a prefix, such as doe:DENOEST_3105, appear to be sequence matches in KEGG and can belong to other species.

reaction | equation | compartment | EC | gene rule | PMID
rxn16660_c: 3-Hydroxy-9,10-Secoandrosta-1,3,5(10)-Triene-9,17-Dione,Fmnh2:Oxygen Oxidoreductase | 3-HSA + O2 + FMNH2 => 3,4-Dihydroxy-9,10-secoandrosta-1,3,5(10)-triene-9,17-dione + H2O + FMN | cytosol | 1.14.14.12 | doe:DENOEST_3105 | -
rxn16701_c: Androsta-1,4-Diene-3,17-Dione,Nadh:Oxygen Oxidoreductase (9Alpha-Hydroxylating) | 1,4-Androstadiene-3,17-dione + NADH + O2 + H+ => 9alpha-Hydroxyandrosta-1,4-diene-3,17-dione + H2O + NAD | cytosol | 1.14.13.142 | mhas:MHAS_02573 | -
rxn16721_c: 4,5:9,10-Diseco-3-Hydroxy-5,9,17-Trioxoandrosta-1(10),2-Diene-4-Oate Hydrolase ( (2Z,4Z)-2-Hydroxyhexa-2,4-Dienoate-Forming) | 3-Hydroxy-5,9,17-trioxo-4,5:9,10-disecoandrosta-1(10),2-dien-4-oate + H2O => 3-[(3aS,4S,7aS)-7a-methyl-1,5-dioxo-octahydro-1H-inden-4-yl]propanoate + (2Z,4Z)-2-hydroxyhexa-2,4-dienoate + H+ | cytosol | 3.7.1.17 | sini:GT972_14675 | -
rxn16758_c: Cholesterol:Nad+ 3-Oxidoreductase | Cholesterol + NAD <=> Cholestenone + NADH + H+ | cytosol | 1.1.1.145, 5.3.3.1 | kbs:EPA93_33540 | -
rxn16802_c: 5-androstene-3,17-dione delta5-delta4-isomerase | 5-Androstene-3,17-dione <=> Androstenedione | cytosol | 5.3.3.1 | bsol:FSW04_25160 | -